Escherichia_coli_O157:H7_str._Sakai_Metacyc (JunGeng/Microbiota-D3): gallate degradation III (anaerobic)
Organism: Escherichia coli O157:H7 str. Sakai
3 reactions and 7 genes.

1. gallate decarboxylase, EC 4.1.1.59
   gallate + H+ <-> CO2 + pyrogallol  (system)
   Genes: kpdB

2. acetate kinase, EC 2.7.2.1
   acetate + ATP <-> acetyl phosphate + ADP  (system)
   Genes: purT or ackA or eutQ or eutP

3. phosphate acetyltransferase;phosphotransacetylase, EC 2.3.1.8
   acetyl-CoA + phosphate <-> acetyl phosphate + coenzyme A  (system)
   Genes: pta or eutD